# Microbial metabolism in diverse environments - Pseudoalteromonas marina (part 2 of 2)
KEGG pathway pmaa01120
Organism: Pseudoalteromonas marina (Prokaryotes > Bacteria > other Gammaproteobacteria > Pseudoalteromonas)
The steps and any description are KEGG's general ones. This genome's genes are matched to them by orthology.

[Further reactions]
  L-Glutamate <=> 2-Oxoglutarate. L-Glutamate + NAD+ + H2O <=> 2-Oxoglutarate + Ammonia + NADH + H+ (R00243, EC 1.4.1.2). Catalysed by glutamate dehydrogenase: CPA52_08810.
  2-Oxoglutarate <=> Succinyl-CoA. 2-Oxoglutarate + CoA + NAD+ <=> Succinyl-CoA + CO2 + NADH + H+ (R08549, EC 1.2.1.105). Catalysed by 2-oxoglutarate dehydrogenase E1 component: CPA52_08700; dihydrolipoyl dehydrogenase: lpdA, CPA52_11905; 2-oxoglutarate dehydrogenase E2 component (dihydrolipoamide succinyltransferase): CPA52_08695.
  L-Glutamate <=> L-Glutamyl-tRNA(Glu). tRNA(Glu) + L-Glutamate + ATP <=> L-Glutamyl-tRNA(Glu) + Diphosphate + AMP (R05578, EC 6.1.1.17). Catalysed by glutamyl-tRNA synthetase: CPA52_12530.
  L-Glutamyl-tRNA(Glu) <=> (S)-4-Amino-5-oxopentanoate. L-Glutamyl-tRNA(Glu) + NADPH + H+ <=> (S)-4-Amino-5-oxopentanoate + tRNA(Glu) + NADP+ (R04109, EC 1.2.1.70). Catalysed by glutamyl-tRNA reductase: CPA52_10745.
  (S)-4-Amino-5-oxopentanoate <=> 5-Aminolevulinate. 5-Aminolevulinate <=> (S)-4-Amino-5-oxopentanoate (R02272, EC 5.4.3.8). Catalysed by glutamate-1-semialdehyde 2,1-aminomutase: hemL (CPA52_03960).
  5-Aminolevulinate <=> Porphobilinogen. 2 5-Aminolevulinate <=> Porphobilinogen + 2 H2O (R00036, EC 4.2.1.24). Catalysed by porphobilinogen synthase: CPA52_15630.
  Porphobilinogen <=> Hydroxymethylbilane. 4 Porphobilinogen + H2O <=> Hydroxymethylbilane + 4 Ammonia (R00084, EC 2.5.1.61). Catalysed by hydroxymethylbilane synthase: CPA52_00595.
  Hydroxymethylbilane <=> Uroporphyrinogen III. Hydroxymethylbilane <=> Uroporphyrinogen III + H2O (R03165, EC 4.2.1.75). Catalysed by uroporphyrinogen III methyltransferase / synthase: CPA52_00600.
  Uroporphyrinogen III <=> Precorrin 2. 2 S-Adenosyl-L-methionine + Uroporphyrinogen III <=> 2 S-Adenosyl-L-homocysteine + Precorrin 2 (R03194, EC 2.1.1.107). Catalysed by uroporphyrin-III C-methyltransferase / precorrin-2 dehydrogenase / sirohydrochlorin ferrochelatase: cobA (CPA52_01305); uroporphyrin-III C-methyltransferase: cobA (CPA52_09385); uroporphyrinogen III methyltransferase / synthase: CPA52_00600.
  Precorrin 2 <=> Sirohydrochlorin. Precorrin 2 + NAD+ <=> Sirohydrochlorin + NADH + H+ (R03947, EC 1.3.1.76). Catalysed by uroporphyrin-III C-methyltransferase / precorrin-2 dehydrogenase / sirohydrochlorin ferrochelatase: cobA.
  3-Phospho-D-glycerate <=> 3-Phosphonooxypyruvate. 3-Phospho-D-glycerate + NAD+ <=> 3-Phosphonooxypyruvate + NADH + H+ (R01513, EC 1.1.1.95). Catalysed by D-3-phosphoglycerate dehydrogenase / 2-oxoglutarate reductase: CPA52_12385.
  Glycerone phosphate <=> Methylglyoxal. Glycerone phosphate <=> Methylglyoxal + Orthophosphate (R01016, EC 4.2.3.3). Catalysed by methylglyoxal synthase: CPA52_04405.
  D-Ribose 5-phosphate <=> 5-Phospho-alpha-D-ribose 1-diphosphate. ATP + D-Ribose 5-phosphate <=> AMP + 5-Phospho-alpha-D-ribose 1-diphosphate (R01049, EC 2.7.6.1). Catalysed by ribose-phosphate pyrophosphokinase: CPA52_10760.
  Glutaconyl-1-CoA <=> Crotonoyl-CoA. Glutaconyl-1-CoA <=> Crotonoyl-CoA + CO2 (R03028, EC 1.3.8.6, 7.2.4.5). Catalysed by carboxybiotin decarboxylase: CPA52_02885.
  L-Serine <=> O-Acetyl-L-serine. L-Serine + Acetyl-CoA <=> O-Acetyl-L-serine + CoA (R00586, EC 2.3.1.30). Catalysed by serine O-acetyltransferase: cysE (CPA52_12475).
  Hydrogen sulfide + O-Acetyl-L-serine <=> Acetate + L-Cysteine. O-Acetyl-L-serine + Hydrogen sulfide <=> L-Cysteine + Acetate (R00897, EC 2.5.1.47). Catalysed by cysteine synthase: cysK (CPA52_05720).
  L-Serine <=> 5,10-Methylenetetrahydromethanopterin. L-Serine + 5,6,7,8-Tetrahydromethanopterin <=> 5,10-Methylenetetrahydromethanopterin + Glycine + H2O (R09099, EC 2.1.2.1). Catalysed by glycine hydroxymethyltransferase: glyA.
  2-Phospho-D-glycerate <=> 3-Phospho-D-glycerate (R01518, EC 5.4.2.12). Catalysed by 2,3-bisphosphoglycerate-independent phosphoglycerate mutase: CPA52_01970.
  alpha-D-Glucose 6-phosphate <=> beta-D-Fructose 6-phosphate (R02740, EC 5.3.1.9). Catalysed by glucose-6-phosphate isomerase: CPA52_10115.
  4-Hydroxybenzoate <=> Phenol. 4-Hydroxybenzoate <=> Phenol + CO2 (R01238, EC 4.1.1.61). Catalysed by flavin prenyltransferase: CPA52_03710.
  S-(Hydroxymethyl)glutathione <=> S-Formylglutathione. S-(Hydroxymethyl)glutathione + NAD+ <=> S-Formylglutathione + NADH + H+ (R06983, EC 1.1.1.284). Catalysed by S-(hydroxymethyl)glutathione dehydrogenase / alcohol dehydrogenase: CPA52_07450.
  S-Formylglutathione <=> Formate. S-Formylglutathione + H2O <=> Formate + Glutathione (R00527, EC 3.1.2.12). Catalysed by S-formylglutathione hydrolase: fghA (CPA52_07445).
  L-Aspartate 4-semialdehyde <=> (2S,4S)-4-Hydroxy-2,3,4,5-tetrahydrodipicolinate. L-Aspartate 4-semialdehyde + Pyruvate <=> (2S,4S)-4-Hydroxy-2,3,4,5-tetrahydrodipicolinate + H2O (R10147, EC 4.3.3.7). Catalysed by 4-hydroxy-tetrahydrodipicolinate synthase: CPA52_01060.
  3-Hydroxypimeloyl-CoA <=> 3-Oxopimeloyl-CoA. 3-Hydroxypimeloyl-CoA + NAD+ <=> 3-Oxopimeloyl-CoA + NADH + H+ (R05305, EC 1.1.1.35). Catalysed by 3-hydroxyacyl-CoA dehydrogenase / enoyl-CoA hydratase / 3-hydroxybutyryl-CoA epimerase: CPA52_11195; 3-hydroxyacyl-CoA dehydrogenase / enoyl-CoA hydratase / 3-hydroxybutyryl-CoA epimerase / enoyl-CoA isomerase: CPA52_15970.
  3-Oxopimeloyl-CoA <=> Glutaryl-CoA. 3-Oxopimeloyl-CoA + CoA <=> Glutaryl-CoA + Acetyl-CoA (R05586, EC 2.3.1.16). Catalysed by acetyl-CoA acyltransferase: fadI, CPA52_15975.
  Ammonia <=> L-Glutamine. ATP + L-Glutamate + Ammonia <=> ADP + Orthophosphate + L-Glutamine (R00253, EC 6.3.1.2). Catalysed by glutamine synthetase: glnA (CPA52_00985).
  3'-Phosphoadenylyl sulfate <=> Adenylyl sulfate. 3'-Phosphoadenylyl sulfate + H2O <=> Adenylyl sulfate + Orthophosphate (R00508, EC 3.1.3.7). Catalysed by 3'(2'), 5'-bisphosphate nucleotidase: cysQ (CPA52_00755), cysQ (CPA52_01280).
  O-Succinyl-L-homoserine + Hydrogen sulfide <=> L-Homocysteine + Succinate (R01288, EC 2.5.1.48). Catalysed by cystathionine gamma-synthase: metB (CPA52_14375).
  Thiosulfate <=> Sulfite. Thiosulfate + Cyanide ion <=> Sulfite + Thiocyanate (R01931, EC 2.8.1.1). Catalysed by thiosulfate/3-mercaptopyruvate sulfurtransferase: CPA52_13780; thiosulfate sulfurtransferase: CPA52_03625; thiosulfate sulfurtransferase: CPA52_15070.
  D-Glucose 1-phosphate <=> UDP-glucose. UTP + D-Glucose 1-phosphate <=> Diphosphate + UDP-glucose (R00289, EC 2.7.7.9). Catalysed by UTP--glucose-1-phosphate uridylyltransferase: galU (CPA52_09560), galU (CPA52_11955), galU (CPA52_13865).
  UDP-glucose <=> UDP-glucuronate. UDP-glucose + H2O + 2 NAD+ <=> UDP-glucuronate + 2 NADH + 2 H+ (R00286, EC 1.1.1.22). Catalysed by UDPglucose 6-dehydrogenase: CPA52_13850.
  O-Phospho-L-serine <=> L-Serine. O-Phospho-L-serine + H2O <=> L-Serine + Orthophosphate (R00582, EC 3.1.3.3). Catalysed by phosphoserine phosphatase: serB (CPA52_12405).
  (R)-Lactate <=> Pyruvate. (R)-Lactate + NAD+ <=> Pyruvate + NADH + H+ (R00704, EC 1.1.1.28). Catalysed by D-lactate dehydrogenase: CPA52_06440.
  Ethanol <=> Acetaldehyde. Ethanol + NADP+ <=> Acetaldehyde + NADPH + H+ (R00746, EC 1.1.1.2). Catalysed by alcohol dehydrogenase (NADP+): CPA52_04210.
  Ethanol <=> Acetaldehyde. Ethanol + NAD+ <=> Acetaldehyde + NADH + H+ (R00754, EC 1.1.1.1). Catalysed by S-(hydroxymethyl)glutathione dehydrogenase / alcohol dehydrogenase: CPA52_07450.
  D-Fructose 1-phosphate <=> Glycerone phosphate. D-Fructose 1-phosphate <=> Glycerone phosphate + D-Glyceraldehyde (R02568, EC 4.1.2.13). Catalysed by fructose-bisphosphate aldolase, class II: CPA52_10475, CPA52_12735.
  alpha-D-Glucose <=> beta-D-Glucose (R01602, EC 5.1.3.3). Catalysed by aldose 1-epimerase: CPA52_01105.
  beta-D-Glucose <=> beta-D-Glucose 6-phosphate. ATP + beta-D-Glucose <=> ADP + beta-D-Glucose 6-phosphate (R01600, EC 2.7.1.2). Catalysed by glucokinase: glk (CPA52_07325).
  alpha-D-Glucose <=> alpha-D-Glucose 6-phosphate. ATP + alpha-D-Glucose <=> ADP + alpha-D-Glucose 6-phosphate (R01786, EC 2.7.1.2). Catalysed by glucokinase: glk.
  D-Glucose 1-phosphate <=> alpha-D-Glucose 6-phosphate (R00959, EC 5.4.2.2). Catalysed by phosphoglucomutase: CPA52_08640.
  Butanoyl-CoA <=> Crotonoyl-CoA. Butanoyl-CoA + NAD+ <=> Crotonoyl-CoA + NADH + H+ (R01171, EC 1.3.1.44). Catalysed by enoyl-[acyl-carrier protein] reductase / trans-2-enoyl-CoA reductase (NAD+): CPA52_04025.
  Pyridoxamine <=> Pyridoxal. Pyridoxamine + H2O + Oxygen <=> Pyridoxal + Ammonia + Hydrogen peroxide (R01710, EC 1.4.3.5). Catalysed by pyridoxamine 5'-phosphate oxidase: pdxH (CPA52_12420).
  Pyridoxine <=> Pyridoxal. Pyridoxine + Oxygen <=> Pyridoxal + Hydrogen peroxide (R01711, EC 1.4.3.5). Catalysed by pyridoxamine 5'-phosphate oxidase: pdxH.
  L-Homoserine <=> O-Phospho-L-homoserine. ATP + L-Homoserine <=> ADP + O-Phospho-L-homoserine (R01771, EC 2.7.1.39). Catalysed by homoserine kinase: CPA52_03400.
  O-Phospho-L-homoserine <=> L-Threonine. O-Phospho-L-homoserine + H2O <=> L-Threonine + Orthophosphate (R01466, EC 4.2.3.1). Catalysed by threonine synthase: CPA52_03405.
  L-Homoserine <=> L-Aspartate 4-semialdehyde. L-Homoserine + NAD+ <=> L-Aspartate 4-semialdehyde + NADH + H+ (R01773, EC 1.1.1.3). Catalysed by bifunctional aspartokinase / homoserine dehydrogenase 1: CPA52_03395; bifunctional aspartokinase / homoserine dehydrogenase 2: CPA52_14370.
  L-Homoserine <=> L-Aspartate 4-semialdehyde. L-Homoserine + NADP+ <=> L-Aspartate 4-semialdehyde + NADPH + H+ (R01775, EC 1.1.1.3). Catalysed by bifunctional aspartokinase / homoserine dehydrogenase 1: CPA52_03395; bifunctional aspartokinase / homoserine dehydrogenase 2: CPA52_14370.
  L-Homoserine <=> O-Succinyl-L-homoserine. Succinyl-CoA + L-Homoserine <=> CoA + O-Succinyl-L-homoserine (R01777, EC 2.3.1.46). Catalysed by homoserine O-succinyltransferase/O-acetyltransferase: CPA52_04115.
  N-Succinyl-LL-2,6-diaminoheptanedioate <=> LL-2,6-Diaminoheptanedioate. N-Succinyl-LL-2,6-diaminoheptanedioate + H2O <=> Succinate + LL-2,6-Diaminoheptanedioate (R02734, EC 3.5.1.18). Catalysed by succinyl-diaminopimelate desuccinylase: CPA52_07165, CPA52_11540.
  LL-2,6-Diaminoheptanedioate <=> meso-2,6-Diaminoheptanedioate (R02735, EC 5.1.1.7). Catalysed by diaminopimelate epimerase: CPA52_00565.
  meso-2,6-Diaminoheptanedioate <=> L-Lysine. meso-2,6-Diaminoheptanedioate <=> L-Lysine + CO2 (R00451, EC 4.1.1.20). Catalysed by diaminopimelate decarboxylase: lysA (CPA52_00570), CPA52_01050.
  3-Hydroxy-3-(4-methylpent-3-en-1-yl)glutaryl-CoA <=> 7-Methyl-3-oxo-6-octenoyl-CoA. 3-Hydroxy-3-(4-methylpent-3-en-1-yl)glutaryl-CoA <=> 7-Methyl-3-oxo-6-octenoyl-CoA + Acetate (R08090, EC 4.1.3.4). Catalysed by hydroxymethylglutaryl-CoA lyase: CPA52_07770.
  7-Methyl-3-oxo-6-octenoyl-CoA <=> 5-Methylhex-4-enoyl-CoA + Acetyl-CoA. 7-Methyl-3-oxo-6-octenoyl-CoA + CoA <=> 5-Methylhex-4-enoyl-CoA + Acetyl-CoA (R08091, EC 2.3.1.16). Catalysed by acetyl-CoA acyltransferase: fadI, CPA52_15975.
  (2E)-5-Methylhexa-2,4-dienoyl-CoA <=> 3-Hydroxy-5-methylhex-4-enoyl-CoA. (2E)-5-Methylhexa-2,4-dienoyl-CoA + H2O <=> 3-Hydroxy-5-methylhex-4-enoyl-CoA (R08093, EC 4.2.1.17). Catalysed by 3-hydroxyacyl-CoA dehydrogenase / enoyl-CoA hydratase / 3-hydroxybutyryl-CoA epimerase: CPA52_11195; 3-hydroxyacyl-CoA dehydrogenase / enoyl-CoA hydratase / 3-hydroxybutyryl-CoA epimerase / enoyl-CoA isomerase: CPA52_15970.
  3-Hydroxy-5-methylhex-4-enoyl-CoA <=> 5-Methyl-3-oxo-4-hexenoyl-CoA. 3-Hydroxy-5-methylhex-4-enoyl-CoA + NAD+ <=> 5-Methyl-3-oxo-4-hexenoyl-CoA + NADH + H+ (R08094, EC 1.1.1.35). Catalysed by 3-hydroxyacyl-CoA dehydrogenase / enoyl-CoA hydratase / 3-hydroxybutyryl-CoA epimerase: CPA52_11195; 3-hydroxyacyl-CoA dehydrogenase / enoyl-CoA hydratase / 3-hydroxybutyryl-CoA epimerase / enoyl-CoA isomerase: CPA52_15970.
  5-Methyl-3-oxo-4-hexenoyl-CoA <=> 3-Methylcrotonyl-CoA. 5-Methyl-3-oxo-4-hexenoyl-CoA + CoA <=> 3-Methylcrotonyl-CoA + Acetyl-CoA (R08095, EC 2.3.1.16). Catalysed by acetyl-CoA acyltransferase: fadI, CPA52_15975.
  O-Phospho-L-serine <=> 3-Phosphonooxypyruvate. O-Phospho-L-serine + 2-Oxoglutarate <=> 3-Phosphonooxypyruvate + L-Glutamate (R04173, EC 2.6.1.52). Catalysed by phosphoserine aminotransferase: CPA52_07650.
  2,3,4,5-Tetrahydrodipicolinate <=> (2S,4S)-4-Hydroxy-2,3,4,5-tetrahydrodipicolinate. 2,3,4,5-Tetrahydrodipicolinate + NAD+ + H2O <=> (2S,4S)-4-Hydroxy-2,3,4,5-tetrahydrodipicolinate + NADH + H+ (R04198, EC 1.17.1.8). Catalysed by 4-hydroxy-tetrahydrodipicolinate reductase: CPA52_09665.
  2,3,4,5-Tetrahydrodipicolinate <=> (2S,4S)-4-Hydroxy-2,3,4,5-tetrahydrodipicolinate. 2,3,4,5-Tetrahydrodipicolinate + NADP+ + H2O <=> (2S,4S)-4-Hydroxy-2,3,4,5-tetrahydrodipicolinate + NADPH + H+ (R04199, EC 1.17.1.8). Catalysed by 4-hydroxy-tetrahydrodipicolinate reductase: CPA52_09665.
  Protoanemonin <=> cis-Acetylacrylate. Protoanemonin + H2O <=> cis-Acetylacrylate (R05510, EC 3.1.1.45). Catalysed by carboxymethylenebutenolidase: CPA52_04355, CPA52_09625.
  2,3,4,5-Tetrahydrodipicolinate <=> N-Succinyl-2-L-amino-6-oxoheptanedioate. Succinyl-CoA + 2,3,4,5-Tetrahydrodipicolinate + H2O <=> CoA + N-Succinyl-2-L-amino-6-oxoheptanedioate (R04365, EC 2.3.1.117). Catalysed by 2,3,4,5-tetrahydropyridine-2,6-dicarboxylate N-succinyltransferase: CPA52_01055, dapD (CPA52_05075).
  N-Succinyl-LL-2,6-diaminoheptanedioate <=> N-Succinyl-2-L-amino-6-oxoheptanedioate. N-Succinyl-LL-2,6-diaminoheptanedioate + 2-Oxoglutarate <=> N-Succinyl-2-L-amino-6-oxoheptanedioate + L-Glutamate (R04475, EC 2.6.1.17). Catalysed by acetylornithine/N-succinyldiaminopimelate aminotransferase: CPA52_01205.
  cis-4-Carboxymethylenebut-2-en-4-olide <=> 2-Maleylacetate. cis-4-Carboxymethylenebut-2-en-4-olide + H2O <=> 2-Maleylacetate (R03893, EC 3.1.1.45). Catalysed by carboxymethylenebutenolidase: CPA52_04355, CPA52_09625.
  Chloroacetic acid <=> Glycolate. Chloroacetic acid + H2O <=> Glycolate + Hydrochloric acid (R05287, EC 3.8.1.2). Catalysed by 2-haloacid dehalogenase: CPA52_06220.
  trans-3-Chloro-2-propene-1-ol <=> trans-3-Chloroallyl aldehyde. trans-3-Chloro-2-propene-1-ol + NAD+ <=> trans-3-Chloroallyl aldehyde + NADH + H+ (R05233, EC 1.1.1.1). Catalysed by S-(hydroxymethyl)glutathione dehydrogenase / alcohol dehydrogenase: CPA52_07450.
  cis-3-Chloro-2-propene-1-ol <=> cis-3-Chloroallyl aldehyde. cis-3-Chloro-2-propene-1-ol + NAD+ <=> cis-3-Chloroallyl aldehyde + NADH + H+ (R05234, EC 1.1.1.1). Catalysed by S-(hydroxymethyl)glutathione dehydrogenase / alcohol dehydrogenase: CPA52_07450.
  Benzoylacetyl-CoA <=> Benzoyl-CoA. Benzoylacetyl-CoA + CoA <=> Benzoyl-CoA + Acetyl-CoA (R05506, EC 2.3.1.16). Catalysed by acetyl-CoA acyltransferase: fadI, CPA52_15975.
  cis-2-Chloro-4-carboxymethylenebut-2-en-1,4-olide <=> 2-Chloromaleylacetate. cis-2-Chloro-4-carboxymethylenebut-2-en-1,4-olide + H2O <=> 2-Chloromaleylacetate (R05511, EC 3.1.1.45). Catalysed by carboxymethylenebutenolidase: CPA52_04355, CPA52_09625.
  trans-4-Carboxymethylenebut-2-en-4-olide <=> 2-Maleylacetate. trans-4-Carboxymethylenebut-2-en-4-olide + H2O <=> 2-Maleylacetate (R06838, EC 3.1.1.45). Catalysed by carboxymethylenebutenolidase: CPA52_04355, CPA52_09625.
  2,5-Dichloro-carboxymethylenebut-2-en-4-olide <=> 2,5-Dichloro-4-oxohex-2-enedioate. 2,5-Dichloro-carboxymethylenebut-2-en-4-olide + H2O <=> 2,5-Dichloro-4-oxohex-2-enedioate (R06835, EC 3.1.1.45). Catalysed by carboxymethylenebutenolidase: CPA52_04355, CPA52_09625.
  1-Hydroxymethylnaphthalene <=> 1-Naphthaldehyde. 1-Hydroxymethylnaphthalene + NAD+ <=> 1-Naphthaldehyde + NADH + H+ (R06917, EC 1.1.1.1). Catalysed by S-(hydroxymethyl)glutathione dehydrogenase / alcohol dehydrogenase: CPA52_07450.
  (2-Naphthyl)methanol <=> 2-Naphthaldehyde. (2-Naphthyl)methanol + NAD+ <=> 2-Naphthaldehyde + NADH + H+ (R06927, EC 1.1.1.1). Catalysed by S-(hydroxymethyl)glutathione dehydrogenase / alcohol dehydrogenase: CPA52_07450.
  Trinitrotoluene <=> 4-Hydroxylamino-2,6-dinitrotoluene. Trinitrotoluene + 2 NADPH + 2 H+ <=> 4-Hydroxylamino-2,6-dinitrotoluene + 2 NADP+ + H2O (R08014, EC 1.-.-.-). Catalysed by N-ethylmaleimide reductase: CPA52_06065.
  Trinitrotoluene <=> 4-Hydroxylamino-2,6-dinitrotoluene. Trinitrotoluene + 2 NADH + 2 H+ <=> 4-Hydroxylamino-2,6-dinitrotoluene + 2 NAD+ + H2O (R08017, EC 1.-.-.-). Catalysed by N-ethylmaleimide reductase: CPA52_06065.
  Trinitrotoluene <=> 2-Hydroxylamino-4,6-dinitrotoluene. Trinitrotoluene + 2 NADH + 2 H+ <=> 2-Hydroxylamino-4,6-dinitrotoluene + 2 NAD+ + H2O (R08042, EC 1.-.-.-). Catalysed by N-ethylmaleimide reductase: CPA52_06065.
  5-Fluoromuconolactone <=> 2-Maleylacetate. 5-Fluoromuconolactone + H2O <=> 2-Maleylacetate + Hydrofluoric acid (R08120, EC 3.1.1.45). Catalysed by carboxymethylenebutenolidase: CPA52_04355, CPA52_09625.
  4-Fluoromuconolactone <=> 2-Maleylacetate. 4-Fluoromuconolactone + H2O <=> 2-Maleylacetate + Hydrofluoric acid (R08121, EC 3.1.1.45). Catalysed by carboxymethylenebutenolidase: CPA52_04355, CPA52_09625.
  2,3,5-Trichlorodienelactone <=> 2,3,5-Trichloromaleylacetate. 2,3,5-Trichlorodienelactone + H2O <=> 2,3,5-Trichloromaleylacetate (R09136, EC 3.1.1.45). Catalysed by carboxymethylenebutenolidase: CPA52_04355, CPA52_09625.
  3-Chloro-2-methyldienelactone <=> 3-Chloro-2-methylmaleylacetate. 3-Chloro-2-methyldienelactone + H2O <=> 3-Chloro-2-methylmaleylacetate (R09220, EC 3.1.1.45). Catalysed by carboxymethylenebutenolidase: CPA52_04355, CPA52_09625.
  2-Chloro-5-methyl-cis-dienelactone <=> 2-Chloro-5-methylmaleylacetate. 2-Chloro-5-methyl-cis-dienelactone + H2O <=> 2-Chloro-5-methylmaleylacetate (R09222, EC 3.1.1.45). Catalysed by carboxymethylenebutenolidase: CPA52_04355, CPA52_09625.
  3,24-Dioxocholest-4-en-26-oyl-CoA <=> 3-Oxochol-4-en-24-oyl-CoA. 3,24-Dioxocholest-4-en-26-oyl-CoA + CoA <=> 3-Oxochol-4-en-24-oyl-CoA + Propanoyl-CoA (R13467, EC 2.3.1.16). Catalysed by acetyl-CoA acyltransferase: fadI, CPA52_15975.
  3,22-Dioxochol-4-en-24-oyl-CoA <=> 3-Oxopregnene-20-carboxyl-CoA. 3,22-Dioxochol-4-en-24-oyl-CoA + CoA <=> 3-Oxopregnene-20-carboxyl-CoA + Acetyl-CoA (R13471, EC 2.3.1.16). Catalysed by acetyl-CoA acyltransferase: fadI, CPA52_15975.
  3-[(3aS,4S,5R,7aS)-5-Hydroxy-7a-methyl-1-oxooctahydro-1H-inden-4-yl]-3-oxopropanoyl-CoA <=> (3aS,4S,5R,7aS)-5-Hydroxy-7a-methyl-1-oxooctahydro-1H-indene-4-carboxyl-CoA + Acetyl-CoA. 3-[(3aS,4S,5R,7aS)-5-Hydroxy-7a-methyl-1-oxooctahydro-1H-inden-4-yl]-3-oxopropanoyl-CoA + CoA <=> (3aS,4S,5R,7aS)-5-Hydroxy-7a-methyl-1-oxooctahydro-1H-indene-4-carboxyl-CoA + Acetyl-CoA (R13479, EC 2.3.1.16). Catalysed by acetyl-CoA acyltransferase: fadI, CPA52_15975.
  9-Carboxy-6-methyl-3,7-dioxononanoyl-CoA <=> 7-Carboxy-4-methyl-5-oxoheptanoyl-CoA. 9-Carboxy-6-methyl-3,7-dioxononanoyl-CoA + CoA <=> 7-Carboxy-4-methyl-5-oxoheptanoyl-CoA + Acetyl-CoA (R13483, EC 2.3.1.16). Catalysed by acetyl-CoA acyltransferase: fadI, CPA52_15975.

[Other genes on the map]
  fdx (CPA52_14135): ISC system 2Fe-2S type ferredoxin [K04755]
  CPA52_10495: cupin domain-containing protein [K26933; EC 4.2.99.25]

[Modules complete in this genome]
  Pentose phosphate pathway (Pentose phosphate cycle) (M00004)
  Pentose phosphate pathway, oxidative phase, glucose-6P => ribulose-5P (M00006)
  Pentose phosphate pathway, non-oxidative phase, fructose-6P => ribose-5P (M00007)
  Entner-Doudoroff pathway, glucose-6P => glyceraldehyde-3P + pyruvate (M00008)
  Assimilatory sulfate reduction, sulfate => H2S (M00176)
  Phosphate acetyltransferase-acetate kinase pathway, acetyl-CoA => acetate (M00579)
  Methylcitrate cycle (M00982)

[Related pathways]
  Glycolysis / Gluconeogenesis; Citrate cycle (TCA cycle); Pentose phosphate pathway; Fructose and mannose metabolism; Purine metabolism; Glycine, serine and threonine metabolism; Lysine biosynthesis; Lysine degradation; Tyrosine metabolism; Phenylalanine metabolism; Chlorocyclohexane and chlorobenzene degradation; Benzoate degradation; Fluorobenzoate degradation; Inositol phosphate metabolism; Pyruvate metabolism; Toluene degradation; Chloroalkane and chloroalkene degradation; Naphthalene degradation; Glyoxylate and dicarboxylate metabolism; Nitrotoluene degradation; Methane metabolism; Carbon fixation by Calvin cycle; Other carbon fixation pathways; Vitamin B6 metabolism; Nicotinate and nicotinamide metabolism; Pinene, camphor and geraniol degradation; Nitrogen metabolism; Sulfur metabolism; Caprolactam degradation
